One subsystem of athaliana (AuReMe/aureme_docker), a genome-scale metabolic model of an organism or community that the file does not name: 16 reactions and 9 genes.

reaction | equation | compartment | EC | gene rule | PMID
DET2 (DE-ETIOLATED 2) | Campest-4-en-3-one + NADPH => 5alpha-Campestan-3-one + NADP+ | cytosol | 1.3.99.- | Q38944_AT2G38050 | -
DWF4 (DWARF 4) | 5alpha-Campestan-3-one + Oxygen_c + NADPH => 22alpha-Hydroxy-5alpha-campestan-3-one + NADP+ + H2O_c | cytosol | 1.14.13.- | O64989_AT3G50660 | -
DWF4 (DWARF 4) | 6-Oxocampestanol + Oxygen_c + NADPH => Cathasterone + NADP+ + H2O_c | cytosol | 1.14.13.- | O64989_AT3G50660 | -
CPD (CABBAGE 3); oxygen binding | Cathasterone + Oxygen_c + Reduced acceptor => Teasterone + H2O_c + Acceptor | cytosol | 1.14.-.- | A8MRD1_AT5G05690 or Q42569_AT5G05690 or F4K0T0_AT5G05690 | -
CYP90D1 (CYTOCHROME P450, FAMILY 90, SUBFAMILY D, POLYPEPTIDE 1); oxidoreductase, acting on paired donors, with incorporation or reduction of molecular oxygen, NADH or NADPH as one donor, and incorporation of one atom of oxygen / oxygen binding | Teasterone <=> 3-Dehydroteasterone | cytosol | 1.14.-.- | Q94F12_AT3G13730 or Q94IA6_AT3G13730 | -
DWF4 (DWARF 4) | Campesterol + Oxygen_c + NADPH => 22alpha-Hydroxy-campesterol + NADP+ + H2O_c | cytosol | 1.14.13.- | O64989_AT3G50660 | -
BR6OX2/CYP85A2 (BRASSINOSTEROID-6-OXIDASE 2); monooxygenase/ oxygen binding | 6-Deoxocastasterone + Oxygen_c => 6alpha-Hydroxy-castasterone + H2O_c | cytosol | 1.14.-.- | Q940V4_AT3G30180 or Q9FMA5_AT5G38970 | -
BR6OX2/CYP85A2 (BRASSINOSTEROID-6-OXIDASE 2); monooxygenase/ oxygen binding | 6alpha-Hydroxy-castasterone => Castasterone | cytosol | 1.14.-.- | Q940V4_AT3G30180 or Q9FMA5_AT5G38970 | -
DWF4 (DWARF 4) | Campest-4-en-3-one + Oxygen_c + NADPH => 22alpha-Hydroxy-campest-4-en-3-one + NADP+ + H2O_c | cytosol | 1.14.13.- | O64989_AT3G50660 | -
DET2 (DE-ETIOLATED 2) | 22alpha-Hydroxy-campest-4-en-3-one + NADPH => 22alpha-Hydroxy-5alpha-campestan-3-one + NADP+ | cytosol | 1.3.99.- | Q38944_AT2G38050 | -
DWF4 (DWARF 4) | Campestanol + Oxygen_c + NADPH => 6-Deoxocathasterone + NADP+ + H2O_c | cytosol | 1.14.13.- | O64989_AT3G50660 | -
CPD (CABBAGE 3); oxygen binding | 6-Deoxocathasterone + Oxygen_c => 6-Deoxoteasterone + H2O_c | cytosol | 1.14.-.- | A8MRD1_AT5G05690 or Q42569_AT5G05690 or F4K0T0_AT5G05690 | -
CYP90D1 (CYTOCHROME P450, FAMILY 90, SUBFAMILY D, POLYPEPTIDE 1); oxidoreductase, acting on paired donors, with incorporation or reduction of molecular oxygen, NADH or NADPH as one donor, and incorporation of one atom of oxygen / oxygen binding | 6-Deoxoteasterone <=> 3-Dehydro-6-deoxoteasterone | cytosol | 1.14.-.- | Q94F12_AT3G13730 or Q94IA6_AT3G13730 | -
BR6OX2/CYP85A2 (BRASSINOSTEROID-6-OXIDASE 2); monooxygenase/ oxygen binding | 3-Dehydro-6-deoxoteasterone + Oxygen_c => 3-Dehydroteasterone + H2O_c | cytosol | 1.14.-.- | Q940V4_AT3G30180 or Q9FMA5_AT5G38970 | -
BR6OX2/CYP85A2 (BRASSINOSTEROID-6-OXIDASE 2); monooxygenase/ oxygen binding | 6-Deoxoteasterone + Oxygen_c => Teasterone + H2O_c | cytosol | 1.14.-.- | Q940V4_AT3G30180 or Q9FMA5_AT5G38970 | -
BR6OX2/CYP85A2 (BRASSINOSTEROID-6-OXIDASE 2); monooxygenase/ oxygen binding | 6-Deoxotyphasterol + Oxygen_c => Typhasterol + H2O_c | cytosol | 1.14.-.- | Q940V4_AT3G30180 or Q9FMA5_AT5G38970 | -

Subsystem: Brassinosteroid biosynthesis